Glycine, serine and threonine metabolism in Gardnerella vaginalis
Subsystem of 2702.473 (emmamglass/bacterialvaginosis_interactions), a genome-scale metabolic model of Gardnerella vaginalis. It holds 11 reactions and 11 genes.
The model file names no subsystems; reactions are grouped by the subsystem or pathway that their identifiers have in BiGG, VMH, KEGG or MetaCyc, so a group may be only a fragment of its pathway.
Gene identifiers with a prefix, such as blo:BL0493, appear to be sequence matches in KEGG and can belong to other species.

- ATP + L-Aspartate <=> 4-Phospho-L-aspartate + ADP in the cytosol. Aspartate Kinase (EC 2.7.2.4), encoded by blo:BL0493 or gvg:HMPREF0421_20042.
- NADPH + H+ + 4-Phospho-L-aspartate <=> L-Aspartate4-semialdehyde + NADP + Phosphate in the cytosol. Aspartate-Semialdehyde Dehydrogenase (EC 1.2.1.11), encoded by gva:HMPREF0424_0130 or kci:CKCE_0405.
- L-Homoserine + NAD <=> NADH + H+ + L-Aspartate4-semialdehyde in the cytosol. Homoserine Dehydrogenase (EC 1.1.1.3), encoded by gva:HMPREF0424_1231.
- NADP + L-Homoserine <=> NADPH + H+ + L-Aspartate4-semialdehyde in the cytosol. Homoserine Dehydrogenase (EC 1.1.1.3), encoded by gva:HMPREF0424_1231.
- phosphoserine + H2O => Phosphate + L-Serine in the cytosol. L-O-Phosphoserine phosphohydrolase (EC 3.1.3.3), encoded by gva:HMPREF0424_0898.
- L-Serine + Tetrahydrofolate <=> H2O + Glycine + 5-10-Methylenetetrahydrofolate in the cytosol. 5,10-Methylenetetrahydrofolate:glycine hydroxymethyltransferase (EC 2.1.2.1), encoded by emt:CPZ25_004365.
- L-Serine => NH3 + Pyruvate in the cytosol. L-Serine Ammonia-Lyase (EC 4.2.1.13, 4.3.1.17, 4.3.1.19), encoded by gva:HMPREF0424_0569.
- L-Serine + Indoleglycerol phosphate <=> L-Tryptophan + H2O + Glyceraldehyde3-phosphate in the cytosol. L-Serine Hydro-Lyase [Adding 1-C-(Indol-3-Yl)Glycerol 3-Phosphate; L-Tryptophan And Glyceraldehyde-3-Phosphate-Forming] (EC 4.2.1.20), no gene assigned.
- Creatine + H2O => Urea + Sarcosine in the cytosol. Creatine amidinohydrolase (EC 3.5.3.3), encoded by bph:Bphy_6284.
- ATP + L-Homoserine => ADP + H+ + O-Phospho-L-homoserine in the cytosol. ATP:L-homoserine O-phosphotransferase (EC 2.7.1.39), encoded by gva:HMPREF0424_1230.
- O-Phospho-L-homoserine + H2O => L-Threonine + Phosphate in the cytosol. O-Phospho-L-homoserine phospho-lyase (adding water) (EC 4.2.3.1, 4.2.99.2), encoded by gva:HMPREF0424_1019.